# Metabolic pathways - Mandrillus leucophaeus (drill) (part 1 of 15)
KEGG pathway mleu01100
Organism: Mandrillus leucophaeus (drill) (Eukaryotes > Animals > Mammals > Primates)
Genes are placed on KEGG's reference pathway by orthology. The organism may not use every step.
Class: Pathway map

[Bile acid biosynthesis, cholesterol => cholate/chenodeoxycholate (module M00104, complete in this genome)]
Step 1: Cholesterol <=> 7alpha-Hydroxycholesterol. Cholesterol + Oxygen + [Reduced NADPH---hemoprotein reductase] <=> 7alpha-Hydroxycholesterol + [Oxidized NADPH---hemoprotein reductase] + H2O (R01463, EC 1.14.14.23). Catalysed by cholesterol 7alpha-monooxygenase: CYP7A1 (105541241).
Step 2: 7alpha-Hydroxycholesterol <=> 7alpha-Hydroxycholest-4-en-3-one. 7alpha-Hydroxycholesterol + NAD+ <=> 7alpha-Hydroxycholest-4-en-3-one + NADH + H+ (R04263, EC 1.1.1.181). Catalysed by cholest-5-ene-3beta,7alpha-diol 3beta-dehydrogenase: HSD3B7 (105541459).
Step 3: 7alpha-Hydroxycholest-4-en-3-one <=> 4-Cholesten-7alpha,12alpha-diol-3-one. 7alpha-Hydroxycholest-4-en-3-one + [Reduced NADPH---hemoprotein reductase] + Oxygen <=> 4-Cholesten-7alpha,12alpha-diol-3-one + [Oxidized NADPH---hemoprotein reductase] + H2O (R04826, EC 1.14.14.139). Catalysed by sterol 12-alpha-hydroxylase: CYP8B1 (105542637).
Step 4: 4-Cholesten-7alpha,12alpha-diol-3-one <=> 7alpha,12alpha-Dihydroxy-5beta-cholestan-3-one. 7alpha,12alpha-Dihydroxy-5beta-cholestan-3-one + NADP+ <=> 4-Cholesten-7alpha,12alpha-diol-3-one + NADPH + H+ (R04823, EC 1.3.1.3). Catalysed by 3-oxo-5-beta-steroid 4-dehydrogenase: AKR1D1 (105550533).
Step 5: 7alpha,12alpha-Dihydroxy-5beta-cholestan-3-one <=> 3alpha,7alpha,12alpha-Trihydroxy-5beta-cholestane. 3alpha,7alpha,12alpha-Trihydroxy-5beta-cholestane + NAD+ <=> 7alpha,12alpha-Dihydroxy-5beta-cholestan-3-one + NADH + H+ (R04824, EC 1.1.1.50). Catalysed by 3alpha-hydroxysteroid 3-dehydrogenase / chlordecone reductase: 105535763. Alternatively: 3alpha,7alpha,12alpha-Trihydroxy-5beta-cholestane + NADP+ <=> 7alpha,12alpha-Dihydroxy-5beta-cholestan-3-one + NADPH + H+ (R04825, EC 1.1.1.50). Catalysed by 3alpha-hydroxysteroid 3-dehydrogenase / chlordecone reductase: 105535763.
Step 6: 3alpha,7alpha,12alpha-Trihydroxy-5beta-cholestane <=> 3alpha,7alpha,12alpha,26-Tetrahydroxy-5beta-cholestane. 3alpha,7alpha,12alpha-Trihydroxy-5beta-cholestane + Oxygen + 2 H+ + 2 Reduced adrenal ferredoxin <=> 3alpha,7alpha,12alpha,26-Tetrahydroxy-5beta-cholestane + H2O + 2 Oxidized adrenal ferredoxin (R04807, EC 1.14.15.15). Catalysed by cholestanetriol 26-monooxygenase: CYP27A1 (105528099).
Step 7: 3alpha,7alpha,12alpha,26-Tetrahydroxy-5beta-cholestane <=> 3alpha,7alpha,12alpha-Trihydroxy-5beta-cholestan-26-al (R08759, EC 1.14.15.15). Catalysed by cholestanetriol 26-monooxygenase: CYP27A1.
Step 8: 3alpha,7alpha,12alpha-Trihydroxy-5beta-cholestan-26-al <=> 3alpha,7alpha,12alpha-Trihydroxy-5beta-cholestanoate. 3alpha,7alpha,12alpha-Trihydroxy-5beta-cholestan-26-al + Oxygen + 2 H+ + 2 Reduced adrenal ferredoxin <=> 3alpha,7alpha,12alpha-Trihydroxy-5beta-cholestanoate + H2O + 2 Oxidized adrenal ferredoxin (R08761, EC 1.14.15.15). Catalysed by cholestanetriol 26-monooxygenase: CYP27A1.
Step 9: 3alpha,7alpha,12alpha-Trihydroxy-5beta-cholestanoate <=> (25R)-3alpha,7alpha,12alpha-Trihydroxy-5beta-cholestan-26-oyl-CoA. 3alpha,7alpha,12alpha-Trihydroxy-5beta-cholestanoate + ATP + CoA <=> (25R)-3alpha,7alpha,12alpha-Trihydroxy-5beta-cholestan-26-oyl-CoA + AMP + Diphosphate (R08733, EC 6.2.1.7). Catalysed by solute carrier family 27 (fatty acid transporter), member 5: SLC27A5 (105531198).
Step 10: (25R)-3alpha,7alpha,12alpha-Trihydroxy-5beta-cholestan-26-oyl-CoA <=> (25S)-3alpha,7alpha,12alpha-Trihydroxy-5beta-cholestan-26-oyl-CoA (R08734, EC 5.1.99.4). Catalysed by alpha-methylacyl-CoA racemase: AMACR (105531233).
Step 11: (25S)-3alpha,7alpha,12alpha-Trihydroxy-5beta-cholestan-26-oyl-CoA <=> (24E)-3alpha,7alpha,12alpha-Trihydroxy-5beta-cholest-24-enoyl-CoA. (25S)-3alpha,7alpha,12alpha-Trihydroxy-5beta-cholestan-26-oyl-CoA + Acceptor <=> (24E)-3alpha,7alpha,12alpha-Trihydroxy-5beta-cholest-24-enoyl-CoA + Reduced acceptor (R08735, EC 1.17.99.3). Catalysed by 3alpha,7alpha,12alpha-trihydroxy-5beta-cholestanoyl-CoA 24-hydroxylase: ACOX2 (105552659).
Step 12: (24E)-3alpha,7alpha,12alpha-Trihydroxy-5beta-cholest-24-enoyl-CoA <=> (24R,25R)-3alpha,7alpha,12alpha,24-Tetrahydroxy-5beta-cholestanoyl-CoA. (24R,25R)-3alpha,7alpha,12alpha,24-Tetrahydroxy-5beta-cholestanoyl-CoA <=> (24E)-3alpha,7alpha,12alpha-Trihydroxy-5beta-cholest-24-enoyl-CoA + H2O (R04813, EC 4.2.1.107). Catalysed by (3R)-3-hydroxyacyl-CoA dehydrogenase / 3a,7a,12a-trihydroxy-5b-cholest-24-enoyl-CoA hydratase / enoyl-CoA hydratase 2: HSD17B4 (105534163).
Step 13: (24R,25R)-3alpha,7alpha,12alpha,24-Tetrahydroxy-5beta-cholestanoyl-CoA <=> 3alpha,7alpha,12alpha-Trihydroxy-5beta-24-oxocholestanoyl-CoA. (24R,25R)-3alpha,7alpha,12alpha,24-Tetrahydroxy-5beta-cholestanoyl-CoA + NAD+ <=> 3alpha,7alpha,12alpha-Trihydroxy-5beta-24-oxocholestanoyl-CoA + NADH + H+ (R04812, EC 1.1.1.-). Catalysed by (3R)-3-hydroxyacyl-CoA dehydrogenase / 3a,7a,12a-trihydroxy-5b-cholest-24-enoyl-CoA hydratase / enoyl-CoA hydratase 2: HSD17B4.
Step 14: 3alpha,7alpha,12alpha-Trihydroxy-5beta-24-oxocholestanoyl-CoA <=> Choloyl-CoA. Propanoyl-CoA + Choloyl-CoA <=> CoA + 3alpha,7alpha,12alpha-Trihydroxy-5beta-24-oxocholestanoyl-CoA (R03719, EC 2.3.1.176). Catalysed by sterol carrier protein 2: SCP2 (105534869).
Step 15: Choloyl-CoA <=> Cholic acid. Choloyl-CoA + H2O <=> Cholic acid + CoA (R07296, EC 3.1.2.27). Catalysed by bile acid-CoA:amino acid N-acyltransferase: BAAT (105546769), 105546778; acyl-CoA thioesterase 8: ACOT8 (105542302).
Step 16: From the product of step 2: 7alpha-Hydroxycholest-4-en-3-one <=> 7alpha-Hydroxy-5beta-cholestan-3-one. 7alpha-Hydroxy-5beta-cholestan-3-one + NADP+ <=> 7alpha-Hydroxycholest-4-en-3-one + NADPH + H+ (R04817, EC 1.3.1.3). Catalysed by 3-oxo-5-beta-steroid 4-dehydrogenase: AKR1D1.
Step 17: 7alpha-Hydroxy-5beta-cholestan-3-one <=> 3alpha,7alpha-Dihydroxy-5beta-cholestane. 3alpha,7alpha-Dihydroxy-5beta-cholestane + NAD+ <=> 7alpha-Hydroxy-5beta-cholestan-3-one + NADH + H+ (R04818, EC 1.1.1.50). Catalysed by 3alpha-hydroxysteroid 3-dehydrogenase / chlordecone reductase: 105535763. Alternatively: 3alpha,7alpha-Dihydroxy-5beta-cholestane + NADP+ <=> 7alpha-Hydroxy-5beta-cholestan-3-one + NADPH + H+ (R04819, EC 1.1.1.50). Catalysed by 3alpha-hydroxysteroid 3-dehydrogenase / chlordecone reductase: 105535763.
Step 18: 3alpha,7alpha-Dihydroxy-5beta-cholestane <=> 3alpha,7alpha,26-Trihydroxy-5beta-cholestane. 3alpha,7alpha-Dihydroxy-5beta-cholestane + Oxygen + 2 H+ + 2 Reduced adrenal ferredoxin <=> 3alpha,7alpha,26-Trihydroxy-5beta-cholestane + H2O + 2 Oxidized adrenal ferredoxin (R04806, EC 1.14.15.15). Catalysed by cholestanetriol 26-monooxygenase: CYP27A1.
Step 19: 3alpha,7alpha,26-Trihydroxy-5beta-cholestane <=> 3alpha,7alpha-Dihydroxy-5beta-cholestan-26-al (R08758, EC 1.14.15.15). Catalysed by cholestanetriol 26-monooxygenase: CYP27A1.
Step 20: 3alpha,7alpha-Dihydroxy-5beta-cholestan-26-al <=> 3alpha,7alpha-Dihydroxy-5beta-cholestanate. 3alpha,7alpha-Dihydroxy-5beta-cholestan-26-al + Oxygen + 2 H+ + 2 Reduced adrenal ferredoxin <=> 3alpha,7alpha-Dihydroxy-5beta-cholestanate + H2O + 2 Oxidized adrenal ferredoxin (R08760, EC 1.14.15.15). Catalysed by cholestanetriol 26-monooxygenase: CYP27A1.
Step 21: 3alpha,7alpha-Dihydroxy-5beta-cholestanate <=> (25R)-3alpha,7alpha-Dihydroxy-5beta-cholestanoyl-CoA. 3alpha,7alpha-Dihydroxy-5beta-cholestanate + ATP + CoA <=> (25R)-3alpha,7alpha-Dihydroxy-5beta-cholestanoyl-CoA + AMP + Diphosphate (R08738, EC 6.2.1.7). Catalysed by solute carrier family 27 (fatty acid transporter), member 5: SLC27A5.
Step 22: (25R)-3alpha,7alpha-Dihydroxy-5beta-cholestanoyl-CoA <=> (25S)-3alpha,7alpha-Dihydroxy-5beta-cholestanoyl-CoA (R08739, EC 5.1.99.4). Catalysed by alpha-methylacyl-CoA racemase: AMACR.
Step 23: (25S)-3alpha,7alpha-Dihydroxy-5beta-cholestanoyl-CoA <=> (24E)-3alpha,7alpha-Dihydroxy-5beta-cholest-24-enoyl-CoA. (25S)-3alpha,7alpha-Dihydroxy-5beta-cholestanoyl-CoA + Acceptor <=> (24E)-3alpha,7alpha-Dihydroxy-5beta-cholest-24-enoyl-CoA + Reduced acceptor (R08740, EC 1.17.99.3). Catalysed by 3alpha,7alpha,12alpha-trihydroxy-5beta-cholestanoyl-CoA 24-hydroxylase: ACOX2.
Step 24: (24E)-3alpha,7alpha-Dihydroxy-5beta-cholest-24-enoyl-CoA <=> (24R,25R)-3alpha,7alpha,24-Trihydroxy-5beta-cholestanoyl-CoA. (24E)-3alpha,7alpha-Dihydroxy-5beta-cholest-24-enoyl-CoA + H2O <=> (24R,25R)-3alpha,7alpha,24-Trihydroxy-5beta-cholestanoyl-CoA (R04809, EC 4.2.1.107). Catalysed by (3R)-3-hydroxyacyl-CoA dehydrogenase / 3a,7a,12a-trihydroxy-5b-cholest-24-enoyl-CoA hydratase / enoyl-CoA hydratase 2: HSD17B4.
Step 25: (24R,25R)-3alpha,7alpha,24-Trihydroxy-5beta-cholestanoyl-CoA <=> 3alpha,7alpha-Dihydroxy-5beta-24-oxocholestanoyl-CoA. (24R,25R)-3alpha,7alpha,24-Trihydroxy-5beta-cholestanoyl-CoA + NAD+ <=> 3alpha,7alpha-Dihydroxy-5beta-24-oxocholestanoyl-CoA + NADH + H+ (R04810, EC 1.1.1.-). Catalysed by (3R)-3-hydroxyacyl-CoA dehydrogenase / 3a,7a,12a-trihydroxy-5b-cholest-24-enoyl-CoA hydratase / enoyl-CoA hydratase 2: HSD17B4.
Step 26: 3alpha,7alpha-Dihydroxy-5beta-24-oxocholestanoyl-CoA <=> Chenodeoxycholoyl-CoA. Propanoyl-CoA + Chenodeoxycholoyl-CoA <=> CoA + 3alpha,7alpha-Dihydroxy-5beta-24-oxocholestanoyl-CoA (R04811, EC 2.3.1.176). Catalysed by sterol carrier protein 2: SCP2.
Step 27: Chenodeoxycholoyl-CoA <=> Chenodeoxycholate. Chenodeoxycholate + CoA <=> Chenodeoxycholoyl-CoA + H2O (R03974, EC 3.1.2.27). Catalysed by bile acid-CoA:amino acid N-acyltransferase: BAAT, 105546778; acyl-CoA thioesterase 8: ACOT8.

[Fatty acid biosynthesis, elongation (module M00083, complete in this genome)]
Step 1: Acetyl-[acyl-carrier protein] + Malonyl-[acyl-carrier protein] <=> Acetoacetyl-[acp]. Acetyl-[acyl-carrier protein] + Malonyl-[acyl-carrier protein] <=> Acetoacetyl-[acp] + CO2 + Acyl-carrier protein (R04355, EC 2.3.1.179, 2.3.1.85). Catalysed by fatty acid synthase, animal type: FASN (105552471); 3-oxoacyl-[acyl-carrier-protein] synthase II: OXSM (105535646).
Step 2: Acetoacetyl-[acp] <=> (3R)-3-Hydroxybutanoyl-[acyl-carrier protein]. (3R)-3-Hydroxybutanoyl-[acyl-carrier protein] + NADP+ <=> Acetoacetyl-[acp] + NADPH + H+ (R04533, EC 2.3.1.85, 1.1.1.-). Catalysed by fatty acid synthase, animal type: FASN; carbonyl reductase 4 / 3-oxoacyl-[acyl-carrier protein] reductase beta subunit: CBR4 (105530308).
Step 3: (3R)-3-Hydroxybutanoyl-[acyl-carrier protein] <=> But-2-enoyl-[acyl-carrier protein]. (3R)-3-Hydroxybutanoyl-[acyl-carrier protein] <=> But-2-enoyl-[acyl-carrier protein] + H2O (R04428, EC 2.3.1.85, 4.2.1.-). Catalysed by fatty acid synthase, animal type: FASN; 3-hydroxyacyl-thioester dehydratase, animal type: RPP14 (105552662).
Step 4: But-2-enoyl-[acyl-carrier protein] <=> Butyryl-[acp]. Butyryl-[acp] + NADP+ <=> But-2-enoyl-[acyl-carrier protein] + NADPH + H+ (R04430, EC 2.3.1.85, 1.3.1.-). Catalysed by fatty acid synthase, animal type: FASN; mitochondrial enoyl-[acyl-carrier protein] reductase / trans-2-enoyl-CoA reductase: MECR (105540957).
Step 5: Butyryl-[acp] + Malonyl-[acyl-carrier protein] <=> 3-Oxohexanoyl-[acp]. Butyryl-[acp] + Malonyl-[acyl-carrier protein] <=> 3-Oxohexanoyl-[acp] + CO2 + Acyl-carrier protein (R04952, EC 2.3.1.179, 2.3.1.85). Catalysed by fatty acid synthase, animal type: FASN; 3-oxoacyl-[acyl-carrier-protein] synthase II: OXSM.
Step 6: 3-Oxohexanoyl-[acp] <=> (3R)-3-Hydroxyhexanoyl-[acyl-carrier protein]. (3R)-3-Hydroxyhexanoyl-[acyl-carrier protein] + NADP+ <=> 3-Oxohexanoyl-[acp] + NADPH + H+ (R04953, EC 2.3.1.85, 1.1.1.-). Catalysed by fatty acid synthase, animal type: FASN; carbonyl reductase 4 / 3-oxoacyl-[acyl-carrier protein] reductase beta subunit: CBR4.
Step 7: (3R)-3-Hydroxyhexanoyl-[acyl-carrier protein] <=> trans-Hex-2-enoyl-[acp]. (3R)-3-Hydroxyhexanoyl-[acyl-carrier protein] <=> trans-Hex-2-enoyl-[acp] + H2O (R04954, EC 2.3.1.85, 4.2.1.-). Catalysed by fatty acid synthase, animal type: FASN; 3-hydroxyacyl-thioester dehydratase, animal type: RPP14.
Step 8: trans-Hex-2-enoyl-[acp] <=> Hexanoyl-[acp]. Hexanoyl-[acp] + NADP+ <=> trans-Hex-2-enoyl-[acp] + NADPH + H+ (R04956, EC 2.3.1.85, 1.3.1.-). Catalysed by fatty acid synthase, animal type: FASN; mitochondrial enoyl-[acyl-carrier protein] reductase / trans-2-enoyl-CoA reductase: MECR.
Step 9: Hexanoyl-[acp] + Malonyl-[acyl-carrier protein] <=> 3-Oxooctanoyl-[acp]. Hexanoyl-[acp] + Malonyl-[acyl-carrier protein] <=> 3-Oxooctanoyl-[acp] + CO2 + Acyl-carrier protein (R04957, EC 2.3.1.179, 2.3.1.85). Catalysed by fatty acid synthase, animal type: FASN; 3-oxoacyl-[acyl-carrier-protein] synthase II: OXSM.
Step 10: 3-Oxooctanoyl-[acp] <=> (3R)-3-Hydroxyoctanoyl-[acyl-carrier protein]. (3R)-3-Hydroxyoctanoyl-[acyl-carrier protein] + NADP+ <=> 3-Oxooctanoyl-[acp] + NADPH + H+ (R04536, EC 2.3.1.85, 1.1.1.-). Catalysed by fatty acid synthase, animal type: FASN; carbonyl reductase 4 / 3-oxoacyl-[acyl-carrier protein] reductase beta subunit: CBR4.
Step 11: (3R)-3-Hydroxyoctanoyl-[acyl-carrier protein] <=> trans-Oct-2-enoyl-[acp]. (3R)-3-Hydroxyoctanoyl-[acyl-carrier protein] <=> trans-Oct-2-enoyl-[acp] + H2O (R04537, EC 2.3.1.85, 4.2.1.-). Catalysed by fatty acid synthase, animal type: FASN; 3-hydroxyacyl-thioester dehydratase, animal type: RPP14.
Step 12: trans-Oct-2-enoyl-[acp] <=> Octanoyl-[acp]. Octanoyl-[acp] + NADP+ <=> trans-Oct-2-enoyl-[acp] + NADPH + H+ (R04959, EC 2.3.1.85, 1.3.1.-). Catalysed by fatty acid synthase, animal type: FASN; mitochondrial enoyl-[acyl-carrier protein] reductase / trans-2-enoyl-CoA reductase: MECR.
Step 13: Octanoyl-[acp] + Malonyl-[acyl-carrier protein] <=> 3-Oxodecanoyl-[acp]. Octanoyl-[acp] + Malonyl-[acyl-carrier protein] <=> 3-Oxodecanoyl-[acp] + CO2 + Acyl-carrier protein (R04960, EC 2.3.1.179, 2.3.1.85). Catalysed by fatty acid synthase, animal type: FASN; 3-oxoacyl-[acyl-carrier-protein] synthase II: OXSM.
Step 14: 3-Oxodecanoyl-[acp] <=> (3R)-3-Hydroxydecanoyl-[acyl-carrier protein]. (3R)-3-Hydroxydecanoyl-[acyl-carrier protein] + NADP+ <=> 3-Oxodecanoyl-[acp] + NADPH (R04534, EC 2.3.1.85, 1.1.1.-). Catalysed by fatty acid synthase, animal type: FASN; carbonyl reductase 4 / 3-oxoacyl-[acyl-carrier protein] reductase beta subunit: CBR4.
Step 15: (3R)-3-Hydroxydecanoyl-[acyl-carrier protein] <=> trans-Dec-2-enoyl-[acp]. (3R)-3-Hydroxydecanoyl-[acyl-carrier protein] <=> trans-Dec-2-enoyl-[acp] + H2O (R04535, EC 2.3.1.85, 4.2.1.-). Catalysed by fatty acid synthase, animal type: FASN; 3-hydroxyacyl-thioester dehydratase, animal type: RPP14.
Step 16: trans-Dec-2-enoyl-[acp] <=> Decanoyl-[acp]. Decanoyl-[acp] + NADP+ <=> trans-Dec-2-enoyl-[acp] + NADPH + H+ (R04962, EC 2.3.1.85, 1.3.1.-). Catalysed by fatty acid synthase, animal type: FASN; mitochondrial enoyl-[acyl-carrier protein] reductase / trans-2-enoyl-CoA reductase: MECR.
Step 17: Decanoyl-[acp] + Malonyl-[acyl-carrier protein] <=> 3-Oxododecanoyl-[acp]. Decanoyl-[acp] + Malonyl-[acyl-carrier protein] <=> 3-Oxododecanoyl-[acp] + CO2 + Acyl-carrier protein (R04963, EC 2.3.1.179, 2.3.1.85). Catalysed by fatty acid synthase, animal type: FASN; 3-oxoacyl-[acyl-carrier-protein] synthase II: OXSM.
Step 18: 3-Oxododecanoyl-[acp] <=> (3R)-3-Hydroxydodecanoyl-[acyl-carrier protein]. (3R)-3-Hydroxydodecanoyl-[acyl-carrier protein] + NADP+ <=> 3-Oxododecanoyl-[acp] + NADPH + H+ (R04964, EC 2.3.1.85, 1.1.1.-). Catalysed by fatty acid synthase, animal type: FASN; carbonyl reductase 4 / 3-oxoacyl-[acyl-carrier protein] reductase beta subunit: CBR4.
Step 19: (3R)-3-Hydroxydodecanoyl-[acyl-carrier protein] <=> trans-Dodec-2-enoyl-[acp]. (3R)-3-Hydroxydodecanoyl-[acyl-carrier protein] <=> trans-Dodec-2-enoyl-[acp] + H2O (R04965, EC 2.3.1.85, 4.2.1.-). Catalysed by fatty acid synthase, animal type: FASN; 3-hydroxyacyl-thioester dehydratase, animal type: RPP14.
Step 20: trans-Dodec-2-enoyl-[acp] <=> Dodecanoyl-[acyl-carrier protein]. Dodecanoyl-[acyl-carrier protein] + NADP+ <=> trans-Dodec-2-enoyl-[acp] + NADPH + H+ (R04725, EC 2.3.1.85, 1.3.1.-). Catalysed by fatty acid synthase, animal type: FASN; mitochondrial enoyl-[acyl-carrier protein] reductase / trans-2-enoyl-CoA reductase: MECR.
Step 21: Dodecanoyl-[acyl-carrier protein] + Malonyl-[acyl-carrier protein] <=> 3-Oxotetradecanoyl-[acp]. Dodecanoyl-[acyl-carrier protein] + Malonyl-[acyl-carrier protein] <=> 3-Oxotetradecanoyl-[acp] + CO2 + Acyl-carrier protein (R04726, EC 2.3.1.179, 2.3.1.85). Catalysed by fatty acid synthase, animal type: FASN; 3-oxoacyl-[acyl-carrier-protein] synthase II: OXSM.
Step 22: 3-Oxotetradecanoyl-[acp] <=> (3R)-3-Hydroxytetradecanoyl-[acyl-carrier protein]. (3R)-3-Hydroxytetradecanoyl-[acyl-carrier protein] + NADP+ <=> 3-Oxotetradecanoyl-[acp] + NADPH + H+ (R04566, EC 2.3.1.85, 1.1.1.-). Catalysed by fatty acid synthase, animal type: FASN; carbonyl reductase 4 / 3-oxoacyl-[acyl-carrier protein] reductase beta subunit: CBR4.
Step 23: (3R)-3-Hydroxytetradecanoyl-[acyl-carrier protein] <=> trans-Tetradec-2-enoyl-[acp]. (3R)-3-Hydroxytetradecanoyl-[acyl-carrier protein] <=> trans-Tetradec-2-enoyl-[acp] + H2O (R04568, EC 2.3.1.85, 4.2.1.-). Catalysed by fatty acid synthase, animal type: FASN; 3-hydroxyacyl-thioester dehydratase, animal type: RPP14.
Step 24: trans-Tetradec-2-enoyl-[acp] <=> Tetradecanoyl-[acp]. Tetradecanoyl-[acp] + NADP+ <=> trans-Tetradec-2-enoyl-[acp] + NADPH + H+ (R04967, EC 2.3.1.85, 1.3.1.-). Catalysed by fatty acid synthase, animal type: FASN; mitochondrial enoyl-[acyl-carrier protein] reductase / trans-2-enoyl-CoA reductase: MECR.
Step 25: Tetradecanoyl-[acp] + Malonyl-[acyl-carrier protein] <=> 3-Oxohexadecanoyl-[acp]. Tetradecanoyl-[acp] + Malonyl-[acyl-carrier protein] <=> 3-Oxohexadecanoyl-[acp] + CO2 + Acyl-carrier protein (R04968, EC 2.3.1.179, 2.3.1.85). Catalysed by fatty acid synthase, animal type: FASN; 3-oxoacyl-[acyl-carrier-protein] synthase II: OXSM.
Step 26: 3-Oxohexadecanoyl-[acp] <=> (3R)-3-Hydroxypalmitoyl-[acyl-carrier protein]. (3R)-3-Hydroxypalmitoyl-[acyl-carrier protein] + NADP+ <=> 3-Oxohexadecanoyl-[acp] + NADPH + H+ (R04543, EC 2.3.1.85, 1.1.1.-). Catalysed by fatty acid synthase, animal type: FASN; carbonyl reductase 4 / 3-oxoacyl-[acyl-carrier protein] reductase beta subunit: CBR4.
Step 27: (3R)-3-Hydroxypalmitoyl-[acyl-carrier protein] <=> trans-Hexadec-2-enoyl-[acp]. (3R)-3-Hydroxypalmitoyl-[acyl-carrier protein] <=> trans-Hexadec-2-enoyl-[acp] + H2O (R04544, EC 2.3.1.85, 4.2.1.-). Catalysed by fatty acid synthase, animal type: FASN; 3-hydroxyacyl-thioester dehydratase, animal type: RPP14.
Step 28: trans-Hexadec-2-enoyl-[acp] <=> Hexadecanoyl-[acp]. Hexadecanoyl-[acp] + NADP+ <=> trans-Hexadec-2-enoyl-[acp] + NADPH + H+ (R04970, EC 2.3.1.85, 1.3.1.-). Catalysed by fatty acid synthase, animal type: FASN; mitochondrial enoyl-[acyl-carrier protein] reductase / trans-2-enoyl-CoA reductase: MECR.

[beta-Oxidation (module M00087, complete in this genome)]
Step 1: Palmitoyl-CoA <=> trans-Hexadec-2-enoyl-CoA. Palmitoyl-CoA + FAD <=> trans-Hexadec-2-enoyl-CoA + FADH2 (R01279, EC 1.3.3.6, 1.3.8.7, 1.3.8.8, 1.3.8.9). Catalysed by acyl-CoA oxidase: ACOX1 (105540940), ACOX3 (105555300); acyl-CoA dehydrogenase: ACADM (105538093); long-chain-acyl-CoA dehydrogenase: ACADL (105529404); very long chain acyl-CoA dehydrogenase: ACADVL (105549907).
Step 2: trans-Hexadec-2-enoyl-CoA <=> (S)-3-Hydroxyhexadecanoyl-CoA. (S)-3-Hydroxyhexadecanoyl-CoA <=> trans-Hexadec-2-enoyl-CoA + H2O (R04738, EC 4.2.1.17). Catalysed by enoyl-CoA hydratase: ECHS1 (105540295); enoyl-CoA hydratase / 3-hydroxyacyl-CoA dehydrogenase / 3,2-trans-enoyl-CoA isomerase: EHHADH (105541035); enoyl-CoA hydratase / long-chain 3-hydroxyacyl-CoA dehydrogenase: HADHA (105534008).
Step 3: (S)-3-Hydroxyhexadecanoyl-CoA <=> 3-Oxopalmitoyl-CoA. (S)-3-Hydroxyhexadecanoyl-CoA + NAD+ <=> 3-Oxopalmitoyl-CoA + NADH + H+ (R04737, EC 1.1.1.211, 1.1.1.35). Catalysed by 3-hydroxyacyl-CoA dehydrogenase: HADH (105546574); enoyl-CoA hydratase / 3-hydroxyacyl-CoA dehydrogenase / 3,2-trans-enoyl-CoA isomerase: EHHADH; enoyl-CoA hydratase / long-chain 3-hydroxyacyl-CoA dehydrogenase: HADHA.
Step 4: 3-Oxopalmitoyl-CoA <=> Tetradecanoyl-CoA + Acetyl-CoA. Tetradecanoyl-CoA + Acetyl-CoA <=> CoA + 3-Oxopalmitoyl-CoA (R03991, EC 2.3.1.16). Catalysed by acetyl-CoA acyltransferase 2: ACAA2 (105531185); acetyl-CoA acyltransferase: HADHB (105534011); acetyl-CoA acyltransferase 1: ACAA1 (105553432).
Step 5: Tetradecanoyl-CoA <=> trans-Tetradec-2-enoyl-CoA. Tetradecanoyl-CoA + FAD <=> trans-Tetradec-2-enoyl-CoA + FADH2 (R03990, EC 1.3.3.6, 1.3.8.7, 1.3.8.8, 1.3.8.9). Catalysed by acyl-CoA oxidase: ACOX1, ACOX3; acyl-CoA dehydrogenase: ACADM; long-chain-acyl-CoA dehydrogenase: ACADL; very long chain acyl-CoA dehydrogenase: ACADVL.
Step 6: trans-Tetradec-2-enoyl-CoA <=> (S)-3-Hydroxytetradecanoyl-CoA. (S)-3-Hydroxytetradecanoyl-CoA <=> trans-Tetradec-2-enoyl-CoA + H2O (R04740, EC 4.2.1.17). Catalysed by enoyl-CoA hydratase: ECHS1; enoyl-CoA hydratase / 3-hydroxyacyl-CoA dehydrogenase / 3,2-trans-enoyl-CoA isomerase: EHHADH; enoyl-CoA hydratase / long-chain 3-hydroxyacyl-CoA dehydrogenase: HADHA.
Step 7: (S)-3-Hydroxytetradecanoyl-CoA <=> 3-Oxotetradecanoyl-CoA. (S)-3-Hydroxytetradecanoyl-CoA + NAD+ <=> 3-Oxotetradecanoyl-CoA + NADH (R04739, EC 1.1.1.211, 1.1.1.35). Catalysed by 3-hydroxyacyl-CoA dehydrogenase: HADH; enoyl-CoA hydratase / 3-hydroxyacyl-CoA dehydrogenase / 3,2-trans-enoyl-CoA isomerase: EHHADH; enoyl-CoA hydratase / long-chain 3-hydroxyacyl-CoA dehydrogenase: HADHA.
Step 8: 3-Oxotetradecanoyl-CoA <=> Lauroyl-CoA + Acetyl-CoA. Lauroyl-CoA + Acetyl-CoA <=> CoA + 3-Oxotetradecanoyl-CoA (R03858, EC 2.3.1.16). Catalysed by acetyl-CoA acyltransferase 2: ACAA2; acetyl-CoA acyltransferase: HADHB; acetyl-CoA acyltransferase 1: ACAA1.
Step 9: Lauroyl-CoA <=> 2-trans-Dodecenoyl-CoA. Lauroyl-CoA + FAD <=> 2-trans-Dodecenoyl-CoA + FADH2 (R03857, EC 1.3.3.6, 1.3.8.7, 1.3.8.8). Catalysed by acyl-CoA oxidase: ACOX1, ACOX3; acyl-CoA dehydrogenase: ACADM; long-chain-acyl-CoA dehydrogenase: ACADL.
Step 10: 2-trans-Dodecenoyl-CoA <=> (S)-3-Hydroxydodecanoyl-CoA. (S)-3-Hydroxydodecanoyl-CoA <=> 2-trans-Dodecenoyl-CoA + H2O (R04170, EC 4.2.1.17). Catalysed by enoyl-CoA hydratase: ECHS1; enoyl-CoA hydratase / 3-hydroxyacyl-CoA dehydrogenase / 3,2-trans-enoyl-CoA isomerase: EHHADH; enoyl-CoA hydratase / long-chain 3-hydroxyacyl-CoA dehydrogenase: HADHA.
Step 11: (S)-3-Hydroxydodecanoyl-CoA <=> 3-Oxododecanoyl-CoA. (S)-3-Hydroxydodecanoyl-CoA + NAD+ <=> 3-Oxododecanoyl-CoA + NADH + H+ (R04741, EC 1.1.1.211, 1.1.1.35). Catalysed by 3-hydroxyacyl-CoA dehydrogenase: HADH; enoyl-CoA hydratase / 3-hydroxyacyl-CoA dehydrogenase / 3,2-trans-enoyl-CoA isomerase: EHHADH; enoyl-CoA hydratase / long-chain 3-hydroxyacyl-CoA dehydrogenase: HADHA.
Step 12: 3-Oxododecanoyl-CoA <=> Decanoyl-CoA + Acetyl-CoA. Decanoyl-CoA + Acetyl-CoA <=> CoA + 3-Oxododecanoyl-CoA (R04742, EC 2.3.1.16). Catalysed by acetyl-CoA acyltransferase 2: ACAA2; acetyl-CoA acyltransferase: HADHB; acetyl-CoA acyltransferase 1: ACAA1.
Step 13: Decanoyl-CoA <=> trans-Dec-2-enoyl-CoA. Decanoyl-CoA + FAD <=> trans-Dec-2-enoyl-CoA + FADH2 (R04754, EC 1.3.3.6, 1.3.8.7, 1.3.8.8). Catalysed by acyl-CoA oxidase: ACOX1, ACOX3; acyl-CoA dehydrogenase: ACADM; long-chain-acyl-CoA dehydrogenase: ACADL.
Step 14: trans-Dec-2-enoyl-CoA <=> (S)-Hydroxydecanoyl-CoA. (S)-Hydroxydecanoyl-CoA <=> trans-Dec-2-enoyl-CoA + H2O (R04744, EC 4.2.1.17). Catalysed by enoyl-CoA hydratase: ECHS1; enoyl-CoA hydratase / 3-hydroxyacyl-CoA dehydrogenase / 3,2-trans-enoyl-CoA isomerase: EHHADH; enoyl-CoA hydratase / long-chain 3-hydroxyacyl-CoA dehydrogenase: HADHA.
Step 15: (S)-Hydroxydecanoyl-CoA <=> 3-Oxodecanoyl-CoA. (S)-Hydroxydecanoyl-CoA + NAD+ <=> 3-Oxodecanoyl-CoA + NADH + H+ (R04743, EC 1.1.1.211, 1.1.1.35). Catalysed by 3-hydroxyacyl-CoA dehydrogenase: HADH; enoyl-CoA hydratase / 3-hydroxyacyl-CoA dehydrogenase / 3,2-trans-enoyl-CoA isomerase: EHHADH; enoyl-CoA hydratase / long-chain 3-hydroxyacyl-CoA dehydrogenase: HADHA.
Step 16: 3-Oxodecanoyl-CoA <=> Octanoyl-CoA + Acetyl-CoA. Octanoyl-CoA + Acetyl-CoA <=> CoA + 3-Oxodecanoyl-CoA (R03778, EC 2.3.1.16). Catalysed by acetyl-CoA acyltransferase 2: ACAA2; acetyl-CoA acyltransferase: HADHB; acetyl-CoA acyltransferase 1: ACAA1.
Step 17: Octanoyl-CoA <=> trans-Oct-2-enoyl-CoA. Octanoyl-CoA + FAD <=> trans-Oct-2-enoyl-CoA + FADH2 (R03777, EC 1.3.3.6, 1.3.8.7, 1.3.8.8). Catalysed by acyl-CoA oxidase: ACOX1, ACOX3; acyl-CoA dehydrogenase: ACADM; long-chain-acyl-CoA dehydrogenase: ACADL.
Step 18: trans-Oct-2-enoyl-CoA <=> (S)-3-Hydroxyoctanoyl-CoA. (S)-3-Hydroxyoctanoyl-CoA <=> trans-Oct-2-enoyl-CoA + H2O (R04746, EC 4.2.1.17). Catalysed by enoyl-CoA hydratase: ECHS1; enoyl-CoA hydratase / 3-hydroxyacyl-CoA dehydrogenase / 3,2-trans-enoyl-CoA isomerase: EHHADH; enoyl-CoA hydratase / long-chain 3-hydroxyacyl-CoA dehydrogenase: HADHA.
Step 19: (S)-3-Hydroxyoctanoyl-CoA <=> 3-Oxooctanoyl-CoA. (S)-3-Hydroxyoctanoyl-CoA + NAD+ <=> 3-Oxooctanoyl-CoA + NADH + H+ (R04745, EC 1.1.1.211, 1.1.1.35). Catalysed by 3-hydroxyacyl-CoA dehydrogenase: HADH; enoyl-CoA hydratase / 3-hydroxyacyl-CoA dehydrogenase / 3,2-trans-enoyl-CoA isomerase: EHHADH; enoyl-CoA hydratase / long-chain 3-hydroxyacyl-CoA dehydrogenase: HADHA.
Step 20: 3-Oxooctanoyl-CoA <=> Hexanoyl-CoA + Acetyl-CoA. Hexanoyl-CoA + Acetyl-CoA <=> CoA + 3-Oxooctanoyl-CoA (R04747, EC 2.3.1.16). Catalysed by acetyl-CoA acyltransferase 2: ACAA2; acetyl-CoA acyltransferase: HADHB; acetyl-CoA acyltransferase 1: ACAA1.
Step 21: Hexanoyl-CoA <=> trans-Hex-2-enoyl-CoA. Hexanoyl-CoA + FAD <=> trans-Hex-2-enoyl-CoA + FADH2 (R04751, EC 1.3.3.6, 1.3.8.1, 1.3.8.5, 1.3.8.7, 1.3.8.8). Catalysed by acyl-CoA oxidase: ACOX1, ACOX3; butyryl-CoA dehydrogenase: ACADS (105527946); acyl-CoA dehydrogenase: ACADM; long-chain-acyl-CoA dehydrogenase: ACADL; short-chain 2-methylacyl-CoA dehydrogenase: ACADSB (105544123).
Step 22: trans-Hex-2-enoyl-CoA <=> (S)-Hydroxyhexanoyl-CoA. (S)-Hydroxyhexanoyl-CoA <=> trans-Hex-2-enoyl-CoA + H2O (R04749, EC 4.2.1.17). Catalysed by enoyl-CoA hydratase: ECHS1; enoyl-CoA hydratase / 3-hydroxyacyl-CoA dehydrogenase / 3,2-trans-enoyl-CoA isomerase: EHHADH; enoyl-CoA hydratase / long-chain 3-hydroxyacyl-CoA dehydrogenase: HADHA.
Step 23: (S)-Hydroxyhexanoyl-CoA <=> 3-Oxohexanoyl-CoA. (S)-Hydroxyhexanoyl-CoA + NAD+ <=> 3-Oxohexanoyl-CoA + NADH + H+ (R04748, EC 1.1.1.211, 1.1.1.35). Catalysed by 3-hydroxyacyl-CoA dehydrogenase: HADH; enoyl-CoA hydratase / 3-hydroxyacyl-CoA dehydrogenase / 3,2-trans-enoyl-CoA isomerase: EHHADH; enoyl-CoA hydratase / long-chain 3-hydroxyacyl-CoA dehydrogenase: HADHA.
Step 24: 3-Oxohexanoyl-CoA <=> Butanoyl-CoA + Acetyl-CoA. Acetyl-CoA + Butanoyl-CoA <=> CoA + 3-Oxohexanoyl-CoA (R01177, EC 2.3.1.16, 2.3.1.9). Catalysed by acetyl-CoA C-acetyltransferase: ACAT2 (105536535), ACAT1 (105543015); acetyl-CoA acyltransferase 2: ACAA2; acetyl-CoA acyltransferase: HADHB; acetyl-CoA acyltransferase 1: ACAA1.
Step 25: Butanoyl-CoA <=> Crotonoyl-CoA. Butanoyl-CoA + FAD <=> FADH2 + Crotonoyl-CoA (R01175, EC 1.3.3.6, 1.3.8.1, 1.3.8.7). Catalysed by acyl-CoA oxidase: ACOX1, ACOX3; butyryl-CoA dehydrogenase: ACADS; acyl-CoA dehydrogenase: ACADM; short-chain 2-methylacyl-CoA dehydrogenase: ACADSB.
Step 26: Crotonoyl-CoA <=> (S)-3-Hydroxybutanoyl-CoA. (S)-3-Hydroxybutanoyl-CoA <=> Crotonoyl-CoA + H2O (R03026, EC 4.2.1.17). Catalysed by enoyl-CoA hydratase: ECHS1; enoyl-CoA hydratase / 3-hydroxyacyl-CoA dehydrogenase / 3,2-trans-enoyl-CoA isomerase: EHHADH; enoyl-CoA hydratase / long-chain 3-hydroxyacyl-CoA dehydrogenase: HADHA.
